# Cardiolipin Biosynthesis CL(18:0/20:4(5Z,8Z,11Z,14Z)/18:1(9Z)/18:1(11Z)) (SMP0093726, PW094747)

Organism: Rattus norvegicus
Category: Metabolic

## Description
Cardiolipin (CL) is an important component of the inner mitochondrial membrane where it constitutes about 20% of the total lipid composition. It is essential for the optimal function of numerous enzymes that are involved in mitochondrial energy metabolism (Wikipedia). Cardiolipin biosynthesis occurs mainly in the mitochondria, but there also exists an alternative synthesis route for CDP-diacylglycerol that takes place in the endoplasmic reticulum. This second route may supplement this pathway. All membrane-localized enzymes are coloured dark green in the image. First, dihydroxyacetone phosphate (or glycerone phosphate) from glycolysis is used by the cytosolic enzyme glycerol-3-phosphate dehydrogenase [NAD(+)] to synthesize sn-glycerol 3-phosphate. Second, the mitochondrial outer membrane enzyme glycerol-3-phosphate acyltransferase esterifies an acyl-group to the sn-1 position of sn-glycerol 3-phosphate to form 1-acyl-sn-glycerol 3-phosphate (lysophosphatidic acid or LPA). Third, the enzyme 1-acyl-sn-glycerol-3-phosphate acyltransferase converts LPA into phosphatidic acid (PA or 1,2-diacyl-sn-glycerol 3-phosphate) by esterifying an acyl-group to the sn-2 position of the glycerol backbone. PA is then transferred to the inner mitochondrial membrane to continue cardiolipin synthesis. Fourth, magnesium-dependent phosphatidate cytidylyltransferase catalyzes the conversion of PA into CDP-diacylglycerol. Fifth, CDP-diacylglycerol--glycerol-3-phosphate 3-phosphatidyltransferase synthesizes phosphatidylglycerophosphate (PGP). Sixth, phosphatidylglycerophosphatase and protein-tyrosine phosphatase dephosphorylates PGP to form phosphatidylglycerol (PG). Last, cardiolipin synthase catalyzes the synthesis of cardiolipin by transferring a phosphatidyl group from a second CDP-diacylglycerol to PG. It requires a divalent metal cation cofactor.

## Proteins
Phosphatidate cytidylyltransferase (Cds2, G3V8W2); Phosphatidylglycerophosphatase and protein-tyrosine phosphatase 1 (Ptpmt1, G3V7B6); CDP-diacylglycerol--glycerol-3-phosphate 3-phosphatidyltransferase (Pgs1, D4A5W8); Cardiolipin synthase (CMP-forming) (Crls1, Q5U2V5); Glycerol-3-phosphate dehydrogenase [NAD(+)] (Gpd1l, D3ZAP9); Glycerol-3-phosphate acyltransferase 2, mitochondrial (Gpat2, D3ZI76); 1-acylglycerol-3-phosphate O-acyltransferase 1

## Metabolites
Arachidonyl-CoA; CDP-DG(18:0/20:4(5Z,8Z,11Z,14Z)); CDP-DG(18:1(9Z)/18:1(11Z)); CL(18:0/20:4(5Z,8Z,11Z,14Z)/18:1(9Z)/18:1(11Z)); Coenzyme A; Cytidine monophosphate; Cytidine triphosphate; Dihydroxyacetone phosphate; Glycerol 3-phosphate; Hydrogen Ion; LPA(18:0/0:0); NAD; NADH; PA(18:0/20:4(5Z,8Z,11Z,14Z)); PG(18:0/20:4(5Z,8Z,11Z,14Z)); PGP(18:0/20:4(5Z,8Z,11Z,14Z)); Phosphate; Pyrophosphate; Stearoyl-CoA; Water

## Reactions and transport
1. NADH + Dihydroxyacetone phosphate + Hydrogen Ion => NAD + Glycerol 3-phosphate; enzyme: Glycerol-3-phosphate dehydrogenase [NAD(+)], cytoplasmic (Gpd1l)
2. Stearoyl-CoA + Glycerol 3-phosphate => Coenzyme A + LPA(18:0/0:0); enzyme: Glycerol-3-phosphate acyltransferase 2, mitochondrial (Gpat2)
3. LPA(18:0/0:0) + Arachidonyl-CoA => Coenzyme A + PA(18:0/20:4(5Z,8Z,11Z,14Z)); enzyme: 1-acylglycerol-3-phosphate O-acyltransferase 1
4. Transport: PA(18:0/20:4(5Z,8Z,11Z,14Z)) [Mitochondrial Outer Membrane] => PA(18:0/20:4(5Z,8Z,11Z,14Z)) [Mitochondrial Inner Membrane]
5. Cytidine triphosphate + PA(18:0/20:4(5Z,8Z,11Z,14Z)) => CDP-DG(18:0/20:4(5Z,8Z,11Z,14Z)) + Pyrophosphate; enzyme: Phosphatidate cytidylyltransferase (Cds2); EC 2.7.7.41
6. CDP-DG(18:0/20:4(5Z,8Z,11Z,14Z)) + Glycerol 3-phosphate => PGP(18:0/20:4(5Z,8Z,11Z,14Z)) + Cytidine monophosphate; enzyme: CDP-diacylglycerol--glycerol-3-phosphate 3-phosphatidyltransferase (Pgs1); EC 2.7.8.5
7. PGP(18:0/20:4(5Z,8Z,11Z,14Z)) + Water => PG(18:0/20:4(5Z,8Z,11Z,14Z)) + Phosphate; enzyme: Phosphatidylglycerophosphatase and protein-tyrosine phosphatase 1 (Ptpmt1)
8. CDP-DG(18:1(9Z)/18:1(11Z)) + PG(18:0/20:4(5Z,8Z,11Z,14Z)) => Cytidine monophosphate + CL(18:0/20:4(5Z,8Z,11Z,14Z)/18:1(9Z)/18:1(11Z)); enzyme: Cardiolipin synthase (CMP-forming) (Crls1)

## Linked pathways
Glycolysis via Dihydroxyacetone phosphate